Organism: Homo sapiens

Associated metabolites:
PA(18:1(12Z)-2OH(9,10)/20:4(5Z,8Z,11Z,14Z)); PA(18:1(12Z)-2OH(9,10)/20:4(8Z,11Z,14Z,17Z)); PA(18:1(12Z)-2OH(9,10)/20:5(5Z,8Z,11Z,14Z,17Z)); PA(18:1(12Z)-2OH(9,10)/21:0); PA(18:1(12Z)-2OH(9,10)/22:0); PA(18:1(12Z)-2OH(9,10)/22:1(13Z)); PA(18:1(12Z)-2OH(9,10)/22:2(13Z,16Z)); PA(18:1(12Z)-2OH(9,10)/22:4(7Z,10Z,13Z,16Z)); PA(18:1(12Z)-2OH(9,10)/22:5(4Z,7Z,10Z,13Z,16Z)); PA(18:1(12Z)-2OH(9,10)/22:5(7Z,10Z,13Z,16Z,19Z)); PA(18:1(12Z)-2OH(9,10)/22:6(4Z,7Z,10Z,13Z,16Z,19Z)); PA(18:1(12Z)-2OH(9,10)/24:0); PA(18:1(12Z)-2OH(9,10)/24:1(15Z)); PA(18:1(12Z)-2OH(9,10)/2:0); PA(18:1(12Z)-2OH(9,10)/8:0); PA(18:1(12Z)-2OH(9,10)/a-13:0); PA(18:1(12Z)-2OH(9,10)/a-15:0); PA(18:1(12Z)-2OH(9,10)/a-17:0); PA(18:1(12Z)-2OH(9,10)/a-21:0); PA(18:1(12Z)-2OH(9,10)/a-25:0); PA(18:1(12Z)-2OH(9,10)/i-12:0); PA(18:1(12Z)-2OH(9,10)/i-13:0); PA(18:1(12Z)-2OH(9,10)/i-14:0); PA(18:1(12Z)-2OH(9,10)/i-15:0); PA(18:1(12Z)-2OH(9,10)/i-16:0); PA(18:1(12Z)-2OH(9,10)/i-17:0); PA(18:1(12Z)-2OH(9,10)/i-18:0); PA(18:1(12Z)-2OH(9,10)/i-19:0); PA(18:1(12Z)-2OH(9,10)/i-20:0); PA(18:1(12Z)-2OH(9,10)/i-21:0); PA(18:1(12Z)-2OH(9,10)/i-22:0); PA(18:1(12Z)-2OH(9,10)/i-24:0); PA(18:1(12Z)-2OH(9,10)/P-16:0); PA(18:1(12Z)-O(9S,10R)/10:0); PA(18:1(12Z)-O(9S,10R)/12:0); PA(18:1(12Z)-O(9S,10R)/13:0); PA(18:1(12Z)-O(9S,10R)/14:0); PA(18:1(12Z)-O(9S,10R)/14:1(9Z)); PA(18:1(12Z)-O(9S,10R)/15:0); PA(18:1(12Z)-O(9S,10R)/16:0); PA(18:1(12Z)-O(9S,10R)/16:1(9Z)); PA(18:1(12Z)-O(9S,10R)/17:0); PA(18:1(12Z)-O(9S,10R)/18:0); PA(18:1(12Z)-O(9S,10R)/18:1(11Z)); PA(18:1(12Z)-O(9S,10R)/18:1(9Z)); PA(18:1(12Z)-O(9S,10R)/18:2(9Z,11Z)); PA(18:1(12Z)-O(9S,10R)/18:2(9Z,12Z)); PA(18:1(12Z)-O(9S,10R)/18:3(6Z,9Z,12Z)); PA(18:1(12Z)-O(9S,10R)/18:3(9Z,12Z,15Z)); PA(18:1(12Z)-O(9S,10R)/18:4(6Z,9Z,12Z,15Z)); PA(18:1(12Z)-O(9S,10R)/19:0); PA(18:1(12Z)-O(9S,10R)/19:2(10Z,13Z)); PA(18:1(12Z)-O(9S,10R)/20:0); PA(18:1(12Z)-O(9S,10R)/20:1(11Z)); PA(18:1(12Z)-O(9S,10R)/20:2(11Z,14Z)); PA(18:1(12Z)-O(9S,10R)/20:3(5Z,8Z,11Z)); PA(18:1(12Z)-O(9S,10R)/20:3(8Z,11Z,14Z)); PA(18:1(12Z)-O(9S,10R)/20:4(5Z,8Z,11Z,14Z)); PA(18:1(12Z)-O(9S,10R)/20:4(8Z,11Z,14Z,17Z)); PA(18:1(12Z)-O(9S,10R)/20:5(5Z,8Z,11Z,14Z,17Z)); PA(18:1(12Z)-O(9S,10R)/21:0); PA(18:1(12Z)-O(9S,10R)/22:0); PA(18:1(12Z)-O(9S,10R)/22:1(13Z)); PA(18:1(12Z)-O(9S,10R)/22:2(13Z,16Z)); PA(18:1(12Z)-O(9S,10R)/22:4(7Z,10Z,13Z,16Z)); PA(18:1(12Z)-O(9S,10R)/22:5(4Z,7Z,10Z,13Z,16Z)); PA(18:1(12Z)-O(9S,10R)/22:5(7Z,10Z,13Z,16Z,19Z)); PA(18:1(12Z)-O(9S,10R)/22:6(4Z,7Z,10Z,13Z,16Z,19Z)); PA(18:1(12Z)-O(9S,10R)/24:0); PA(18:1(12Z)-O(9S,10R)/24:1(15Z)); PA(18:1(12Z)-O(9S,10R)/2:0); PA(18:1(12Z)-O(9S,10R)/8:0); PA(18:1(12Z)-O(9S,10R)/a-13:0); PA(18:1(12Z)-O(9S,10R)/a-15:0); PA(18:1(12Z)-O(9S,10R)/a-17:0); PA(18:1(12Z)-O(9S,10R)/a-21:0); PA(18:1(12Z)-O(9S,10R)/a-25:0); PA(18:1(12Z)-O(9S,10R)/i-12:0); PA(18:1(12Z)-O(9S,10R)/i-13:0); PA(18:1(12Z)-O(9S,10R)/i-14:0); PA(18:1(12Z)-O(9S,10R)/i-15:0); PA(18:1(12Z)-O(9S,10R)/i-16:0); PA(18:1(12Z)-O(9S,10R)/i-17:0); PA(18:1(12Z)-O(9S,10R)/i-18:0); PA(18:1(12Z)-O(9S,10R)/i-19:0); PA(18:1(12Z)-O(9S,10R)/i-20:0); PA(18:1(12Z)-O(9S,10R)/i-21:0); PA(18:1(12Z)-O(9S,10R)/i-22:0); PA(18:1(12Z)-O(9S,10R)/i-24:0); PA(18:1(12Z)-O(9S,10R)/P-16:0); PA(18:1(9Z)-O(12,13)/10:0); PA(18:1(9Z)-O(12,13)/12:0); PA(18:1(9Z)-O(12,13)/13:0); PA(18:1(9Z)-O(12,13)/14:0); PA(18:1(9Z)-O(12,13)/14:1(9Z)); PA(18:1(9Z)-O(12,13)/15:0); PA(18:1(9Z)-O(12,13)/16:0); PA(18:1(9Z)-O(12,13)/16:1(9Z)); PA(18:1(9Z)-O(12,13)/17:0); PA(18:1(9Z)-O(12,13)/18:0); PA(18:1(9Z)-O(12,13)/18:1(11Z)); PA(18:1(9Z)-O(12,13)/18:1(9Z)); PA(18:1(9Z)-O(12,13)/18:2(9Z,11Z)); PA(18:1(9Z)-O(12,13)/18:2(9Z,12Z)); PA(18:1(9Z)-O(12,13)/18:3(6Z,9Z,12Z)); PA(18:1(9Z)-O(12,13)/18:3(9Z,12Z,15Z)); PA(18:1(9Z)-O(12,13)/18:4(6Z,9Z,12Z,15Z)); PA(18:1(9Z)-O(12,13)/19:0); PA(18:1(9Z)-O(12,13)/19:2(10Z,13Z)); PA(18:1(9Z)-O(12,13)/20:0); PA(18:1(9Z)-O(12,13)/20:1(11Z)); PA(18:1(9Z)-O(12,13)/20:2(11Z,14Z)); PA(18:1(9Z)-O(12,13)/20:3(5Z,8Z,11Z)); PA(18:1(9Z)-O(12,13)/20:3(8Z,11Z,14Z)); PA(18:1(9Z)-O(12,13)/20:4(5Z,8Z,11Z,14Z)); PA(18:1(9Z)-O(12,13)/20:4(8Z,11Z,14Z,17Z)); PA(18:1(9Z)-O(12,13)/20:5(5Z,8Z,11Z,14Z,17Z)); PA(18:1(9Z)-O(12,13)/21:0); PA(18:1(9Z)-O(12,13)/22:0); PA(18:1(9Z)-O(12,13)/22:1(13Z)); PA(18:1(9Z)-O(12,13)/22:2(13Z,16Z)); PA(18:1(9Z)-O(12,13)/22:4(7Z,10Z,13Z,16Z)); PA(18:1(9Z)-O(12,13)/22:5(4Z,7Z,10Z,13Z,16Z)); PA(18:1(9Z)-O(12,13)/22:5(7Z,10Z,13Z,16Z,19Z)); PA(18:1(9Z)-O(12,13)/22:6(4Z,7Z,10Z,13Z,16Z,19Z)); PA(18:1(9Z)-O(12,13)/24:0); PA(18:1(9Z)-O(12,13)/24:1(15Z)); PA(18:1(9Z)-O(12,13)/2:0); PA(18:1(9Z)-O(12,13)/8:0); PA(18:1(9Z)-O(12,13)/a-13:0); PA(18:1(9Z)-O(12,13)/a-15:0); PA(18:1(9Z)-O(12,13)/a-17:0); PA(18:1(9Z)-O(12,13)/a-21:0); PA(18:1(9Z)-O(12,13)/a-25:0); PA(18:1(9Z)-O(12,13)/i-12:0); PA(18:1(9Z)-O(12,13)/i-13:0); PA(18:1(9Z)-O(12,13)/i-14:0); PA(18:1(9Z)-O(12,13)/i-15:0); PA(18:1(9Z)-O(12,13)/i-16:0); PA(18:1(9Z)-O(12,13)/i-17:0); PA(18:1(9Z)-O(12,13)/i-18:0); PA(18:1(9Z)-O(12,13)/i-19:0); PA(18:1(9Z)-O(12,13)/i-20:0); PA(18:1(9Z)-O(12,13)/i-21:0); PA(18:1(9Z)-O(12,13)/i-22:0); PA(18:1(9Z)-O(12,13)/i-24:0); PA(18:1(9Z)-O(12,13)/P-16:0); PA(18:1(9Z)/14:0); PA(18:1(9Z)/14:1(9Z)); PA(18:1(9Z)/15:0); PA(18:1(9Z)/16:0); PA(18:1(9Z)/16:1(9Z)); PA(18:1(9Z)/18:0); PA(18:1(9Z)/18:1(12Z)-2OH(9,10)); PA(18:1(9Z)/18:1(12Z)-O(9S,10R)); PA(18:1(9Z)/18:1(9Z)-O(12,13)); PA(18:1(9Z)/18:2(10E,12Z)+=O(9)); PA(18:1(9Z)/18:2(9Z,11E)+=O(13)); PA(18:1(9Z)/18:2(9Z,12Z)); PA(18:1(9Z)/18:3(10,12,15)-OH(9)); PA(18:1(9Z)/18:3(6Z,9Z,12Z)); PA(18:1(9Z)/18:3(9,11,15)-OH(13)); PA(18:1(9Z)/18:3(9Z,12Z,15Z)); PA(18:1(9Z)/18:4(6Z,9Z,12Z,15Z)); PA(18:1(9Z)/20:0); PA(18:1(9Z)/20:1(11Z)); PA(18:1(9Z)/20:2(11Z,14Z)); PA(18:1(9Z)/20:3(5Z,11Z,14Z)-O(8,9)); PA(18:1(9Z)/20:3(5Z,8Z,11Z)); PA(18:1(9Z)/20:3(5Z,8Z,11Z)-O(14R,15S)); PA(18:1(9Z)/20:3(5Z,8Z,14Z)-O(11S,12R)); PA(18:1(9Z)/20:3(6,8,11)-OH(5)); PA(18:1(9Z)/20:3(8Z,11Z,14Z)); PA(18:1(9Z)/20:3(8Z,11Z,14Z)-2OH(5,6)); PA(18:1(9Z)/20:3(8Z,11Z,14Z)-O(5,6)); PA(18:1(9Z)/20:4(5E,8Z,12Z,14Z)-OH(11R)); PA(18:1(9Z)/20:4(5Z,7E,11Z,14Z)-OH(9)); PA(18:1(9Z)/20:4(5Z,8Z,10E,14Z)-OH(12S)); PA(18:1(9Z)/20:4(5Z,8Z,11Z,13E)+=O(15)); PA(18:1(9Z)/20:4(5Z,8Z,11Z,13E)-OH(15S)); PA(18:1(9Z)/20:4(5Z,8Z,11Z,14Z)); PA(18:1(9Z)/20:4(5Z,8Z,11Z,14Z)-OH(16R)); PA(18:1(9Z)/20:4(5Z,8Z,11Z,14Z)-OH(17)); PA(18:1(9Z)/20:4(5Z,8Z,11Z,14Z)-OH(18R)); PA(18:1(9Z)/20:4(5Z,8Z,11Z,14Z)-OH(19S)); PA(18:1(9Z)/20:4(5Z,8Z,11Z,14Z)-OH(20)); PA(18:1(9Z)/20:4(6E,8Z,11Z,13E)-2OH(5S,15S)); PA(18:1(9Z)/20:4(6E,8Z,11Z,14Z)+=O(5)); PA(18:1(9Z)/20:4(6E,8Z,11Z,14Z)-OH(5S)); PA(18:1(9Z)/20:4(6Z,8E,10E,14Z)-2OH(5S,12R)); PA(18:1(9Z)/20:4(7E,9E,11Z,13E)-3OH(5S,6R,15S)); PA(18:1(9Z)/20:4(8Z,11Z,14Z,17Z)); PA(18:1(9Z)/20:4(8Z,11Z,14Z,17Z)-2OH(5S,6R)); PA(18:1(9Z)/20:5(5Z,8Z,10E,14Z,17Z)-OH(12)); PA(18:1(9Z)/20:5(5Z,8Z,11Z,14Z,16E)-OH(18)); PA(18:1(9Z)/20:5(5Z,8Z,11Z,14Z,16E)-OH(18R)); PA(18:1(9Z)/20:5(5Z,8Z,11Z,14Z,17Z)); PA(18:1(9Z)/20:5(6E,8Z,11Z,14Z,17Z)-OH(5)); PA(18:1(9Z)/20:5(7Z,9Z,11E,13E,17Z)-3OH(5,6,15)); PA(18:1(9Z)/22:0); PA(18:1(9Z)/22:1(13Z)); PA(18:1(9Z)/22:2(13Z,16Z)); PA(18:1(9Z)/22:4(7Z,10Z,13Z,16Z)); PA(18:1(9Z)/22:5(4Z,7Z,10Z,13Z,16Z)); PA(18:1(9Z)/22:5(4Z,7Z,10Z,13Z,19Z)-O(16,17)); PA(18:1(9Z)/22:5(7Z,10Z,13Z,16Z,19Z)); PA(18:1(9Z)/22:6(4Z,7Z,10Z,12E,16Z,19Z)-OH(14)); PA(18:1(9Z)/22:6(4Z,7Z,10Z,13E,15E,19Z)-OH(17)); PA(18:1(9Z)/22:6(4Z,7Z,10Z,13Z,16Z,19Z)); PA(18:1(9Z)/22:6(4Z,7Z,11E,13Z,15E,19Z)-2OH(10S,17)); PA(18:1(9Z)/22:6(4Z,8Z,10Z,13Z,16Z,19Z)-OH(7)); PA(18:1(9Z)/22:6(5Z,7Z,10Z,13Z,16Z,19Z)-OH(4)); PA(18:1(9Z)/22:6(5Z,8E,10Z,13Z,15E,19Z)-2OH(7S, 17S)); PA(18:1(9Z)/24:0); PA(18:1(9Z)/24:1(15Z)); PA(18:1(9Z)/5-iso PGF2VI); PA(18:1(9Z)/6 keto-PGF1alpha); PA(18:1(9Z)/LTE4); PA(18:1(9Z)/PGD1); PA(18:1(9Z)/PGD2); PA(18:1(9Z)/PGE1); PA(18:1(9Z)/PGE2); PA(18:1(9Z)/PGF1alpha); PA(18:1(9Z)/PGF2alpha); PA(18:1(9Z)/PGJ2); PA(18:1(9Z)/TXB2); PA(18:2(10E,12Z)+=O(9)/10:0); PA(18:2(10E,12Z)+=O(9)/12:0); PA(18:2(10E,12Z)+=O(9)/13:0); PA(18:2(10E,12Z)+=O(9)/14:0); PA(18:2(10E,12Z)+=O(9)/14:1(9Z)); PA(18:2(10E,12Z)+=O(9)/15:0); PA(18:2(10E,12Z)+=O(9)/16:0); PA(18:2(10E,12Z)+=O(9)/16:1(9Z)); PA(18:2(10E,12Z)+=O(9)/17:0); PA(18:2(10E,12Z)+=O(9)/18:0); PA(18:2(10E,12Z)+=O(9)/18:1(11Z)); PA(18:2(10E,12Z)+=O(9)/18:1(9Z)); PA(18:2(10E,12Z)+=O(9)/18:2(9Z,11Z)); PA(18:2(10E,12Z)+=O(9)/18:2(9Z,12Z)); PA(18:2(10E,12Z)+=O(9)/18:3(6Z,9Z,12Z)); PA(18:2(10E,12Z)+=O(9)/18:3(9Z,12Z,15Z)); PA(18:2(10E,12Z)+=O(9)/18:4(6Z,9Z,12Z,15Z)); PA(18:2(10E,12Z)+=O(9)/19:0); PA(18:2(10E,12Z)+=O(9)/19:2(10Z,13Z)); PA(18:2(10E,12Z)+=O(9)/20:0); PA(18:2(10E,12Z)+=O(9)/20:1(11Z)); PA(18:2(10E,12Z)+=O(9)/20:2(11Z,14Z)); PA(18:2(10E,12Z)+=O(9)/20:3(5Z,8Z,11Z)); PA(18:2(10E,12Z)+=O(9)/20:3(8Z,11Z,14Z)); PA(18:2(10E,12Z)+=O(9)/20:4(5Z,8Z,11Z,14Z)); PA(18:2(10E,12Z)+=O(9)/20:4(8Z,11Z,14Z,17Z)); PA(18:2(10E,12Z)+=O(9)/20:5(5Z,8Z,11Z,14Z,17Z)); PA(18:2(10E,12Z)+=O(9)/21:0); PA(18:2(10E,12Z)+=O(9)/22:0); PA(18:2(10E,12Z)+=O(9)/22:1(13Z)); PA(18:2(10E,12Z)+=O(9)/22:2(13Z,16Z)); PA(18:2(10E,12Z)+=O(9)/22:4(7Z,10Z,13Z,16Z)); PA(18:2(10E,12Z)+=O(9)/22:5(4Z,7Z,10Z,13Z,16Z)); PA(18:2(10E,12Z)+=O(9)/22:5(7Z,10Z,13Z,16Z,19Z)); PA(18:2(10E,12Z)+=O(9)/22:6(4Z,7Z,10Z,13Z,16Z,19Z)); PA(18:2(10E,12Z)+=O(9)/24:0); PA(18:2(10E,12Z)+=O(9)/24:1(15Z)); PA(18:2(10E,12Z)+=O(9)/2:0); PA(18:2(10E,12Z)+=O(9)/8:0); PA(18:2(10E,12Z)+=O(9)/a-13:0); PA(18:2(10E,12Z)+=O(9)/a-15:0); PA(18:2(10E,12Z)+=O(9)/a-17:0); PA(18:2(10E,12Z)+=O(9)/a-21:0); PA(18:2(10E,12Z)+=O(9)/a-25:0); PA(18:2(10E,12Z)+=O(9)/i-12:0); PA(18:2(10E,12Z)+=O(9)/i-13:0); PA(18:2(10E,12Z)+=O(9)/i-14:0); PA(18:2(10E,12Z)+=O(9)/i-15:0); PA(18:2(10E,12Z)+=O(9)/i-16:0); PA(18:2(10E,12Z)+=O(9)/i-17:0); PA(18:2(10E,12Z)+=O(9)/i-18:0); PA(18:2(10E,12Z)+=O(9)/i-19:0); PA(18:2(10E,12Z)+=O(9)/i-20:0); PA(18:2(10E,12Z)+=O(9)/i-21:0); PA(18:2(10E,12Z)+=O(9)/i-22:0); PA(18:2(10E,12Z)+=O(9)/i-24:0); PA(18:2(10E,12Z)+=O(9)/P-16:0); PA(18:2(9Z,11E)+=O(13)/10:0); PA(18:2(9Z,11E)+=O(13)/12:0); PA(18:2(9Z,11E)+=O(13)/13:0); PA(18:2(9Z,11E)+=O(13)/14:0); PA(18:2(9Z,11E)+=O(13)/14:1(9Z)); PA(18:2(9Z,11E)+=O(13)/15:0); PA(18:2(9Z,11E)+=O(13)/16:0); PA(18:2(9Z,11E)+=O(13)/16:1(9Z)); PA(18:2(9Z,11E)+=O(13)/17:0); PA(18:2(9Z,11E)+=O(13)/18:0); PA(18:2(9Z,11E)+=O(13)/18:1(11Z)); PA(18:2(9Z,11E)+=O(13)/18:1(9Z)); PA(18:2(9Z,11E)+=O(13)/18:2(9Z,11Z)); PA(18:2(9Z,11E)+=O(13)/18:2(9Z,12Z)); PA(18:2(9Z,11E)+=O(13)/18:3(6Z,9Z,12Z)); PA(18:2(9Z,11E)+=O(13)/18:3(9Z,12Z,15Z)); PA(18:2(9Z,11E)+=O(13)/18:4(6Z,9Z,12Z,15Z)); PA(18:2(9Z,11E)+=O(13)/19:0); PA(18:2(9Z,11E)+=O(13)/19:2(10Z,13Z)); PA(18:2(9Z,11E)+=O(13)/20:0); PA(18:2(9Z,11E)+=O(13)/20:1(11Z)); PA(18:2(9Z,11E)+=O(13)/20:2(11Z,14Z)); PA(18:2(9Z,11E)+=O(13)/20:3(5Z,8Z,11Z)); PA(18:2(9Z,11E)+=O(13)/20:3(8Z,11Z,14Z)); PA(18:2(9Z,11E)+=O(13)/20:4(5Z,8Z,11Z,14Z)); PA(18:2(9Z,11E)+=O(13)/20:4(8Z,11Z,14Z,17Z)); PA(18:2(9Z,11E)+=O(13)/20:5(5Z,8Z,11Z,14Z,17Z)); PA(18:2(9Z,11E)+=O(13)/21:0); PA(18:2(9Z,11E)+=O(13)/22:0); PA(18:2(9Z,11E)+=O(13)/22:1(13Z)); PA(18:2(9Z,11E)+=O(13)/22:2(13Z,16Z)); PA(18:2(9Z,11E)+=O(13)/22:4(7Z,10Z,13Z,16Z)); PA(18:2(9Z,11E)+=O(13)/22:5(4Z,7Z,10Z,13Z,16Z)); PA(18:2(9Z,11E)+=O(13)/22:5(7Z,10Z,13Z,16Z,19Z)); PA(18:2(9Z,11E)+=O(13)/22:6(4Z,7Z,10Z,13Z,16Z,19Z)); PA(18:2(9Z,11E)+=O(13)/24:0); PA(18:2(9Z,11E)+=O(13)/24:1(15Z)); PA(18:2(9Z,11E)+=O(13)/2:0); PA(18:2(9Z,11E)+=O(13)/8:0); PA(18:2(9Z,11E)+=O(13)/a-13:0); PA(18:2(9Z,11E)+=O(13)/a-15:0); PA(18:2(9Z,11E)+=O(13)/a-17:0); PA(18:2(9Z,11E)+=O(13)/a-21:0); PA(18:2(9Z,11E)+=O(13)/a-25:0); PA(18:2(9Z,11E)+=O(13)/i-12:0); PA(18:2(9Z,11E)+=O(13)/i-13:0); PA(18:2(9Z,11E)+=O(13)/i-14:0); PA(18:2(9Z,11E)+=O(13)/i-15:0); PA(18:2(9Z,11E)+=O(13)/i-16:0); PA(18:2(9Z,11E)+=O(13)/i-17:0); PA(18:2(9Z,11E)+=O(13)/i-18:0); PA(18:2(9Z,11E)+=O(13)/i-19:0); PA(18:2(9Z,11E)+=O(13)/i-20:0); PA(18:2(9Z,11E)+=O(13)/i-21:0); PA(18:2(9Z,11E)+=O(13)/i-22:0); PA(18:2(9Z,11E)+=O(13)/i-24:0); PA(18:2(9Z,11E)+=O(13)/P-16:0); PA(18:2(9Z,11Z)/18:1(12Z)-2OH(9,10)); PA(18:2(9Z,11Z)/18:1(12Z)-O(9S,10R)); PA(18:2(9Z,11Z)/18:1(9Z)-O(12,13)); PA(18:2(9Z,11Z)/18:2(10E,12Z)+=O(9)); PA(18:2(9Z,11Z)/18:2(9Z,11E)+=O(13)); PA(18:2(9Z,11Z)/18:3(10,12,15)-OH(9)); PA(18:2(9Z,11Z)/18:3(9,11,15)-OH(13)); PA(18:2(9Z,11Z)/20:3(5Z,11Z,14Z)-O(8,9)); PA(18:2(9Z,11Z)/20:3(5Z,8Z,11Z)-O(14R,15S)); PA(18:2(9Z,11Z)/20:3(5Z,8Z,14Z)-O(11S,12R)); PA(18:2(9Z,11Z)/20:3(6,8,11)-OH(5)); PA(18:2(9Z,11Z)/20:3(8Z,11Z,14Z)-2OH(5,6)); PA(18:2(9Z,11Z)/20:3(8Z,11Z,14Z)-O(5,6)); PA(18:2(9Z,11Z)/20:4(5E,8Z,12Z,14Z)-OH(11R)); PA(18:2(9Z,11Z)/20:4(5Z,7E,11Z,14Z)-OH(9)); PA(18:2(9Z,11Z)/20:4(5Z,8Z,10E,14Z)-OH(12S)); PA(18:2(9Z,11Z)/20:4(5Z,8Z,11Z,13E)+=O(15)); PA(18:2(9Z,11Z)/20:4(5Z,8Z,11Z,13E)-OH(15S)); PA(18:2(9Z,11Z)/20:4(5Z,8Z,11Z,14Z)-OH(16R)); PA(18:2(9Z,11Z)/20:4(5Z,8Z,11Z,14Z)-OH(17)); PA(18:2(9Z,11Z)/20:4(5Z,8Z,11Z,14Z)-OH(18R)); PA(18:2(9Z,11Z)/20:4(5Z,8Z,11Z,14Z)-OH(19S)); PA(18:2(9Z,11Z)/20:4(5Z,8Z,11Z,14Z)-OH(20)); PA(18:2(9Z,11Z)/20:4(6E,8Z,11Z,13E)-2OH(5S,15S)); PA(18:2(9Z,11Z)/20:4(6E,8Z,11Z,14Z)+=O(5)); PA(18:2(9Z,11Z)/20:4(6E,8Z,11Z,14Z)-OH(5S)); PA(18:2(9Z,11Z)/20:4(6Z,8E,10E,14Z)-2OH(5S,12R)); PA(18:2(9Z,11Z)/20:4(7E,9E,11Z,13E)-3OH(5S,6R,15S)); PA(18:2(9Z,11Z)/20:4(8Z,11Z,14Z,17Z)-2OH(5S,6R)); PA(18:2(9Z,11Z)/20:5(5Z,8Z,10E,14Z,17Z)-OH(12)); PA(18:2(9Z,11Z)/20:5(5Z,8Z,11Z,14Z,16E)-OH(18)); PA(18:2(9Z,11Z)/20:5(5Z,8Z,11Z,14Z,16E)-OH(18R)); PA(18:2(9Z,11Z)/20:5(6E,8Z,11Z,14Z,17Z)-OH(5)); PA(18:2(9Z,11Z)/20:5(7Z,9Z,11E,13E,17Z)-3OH(5,6,15)); PA(18:2(9Z,11Z)/22:5(4Z,7Z,10Z,13Z,19Z)-O(16,17)); PA(18:2(9Z,11Z)/22:6(4Z,7Z,10Z,12E,16Z,19Z)-OH(14)); PA(18:2(9Z,11Z)/22:6(4Z,7Z,10Z,13E,15E,19Z)-OH(17)); PA(18:2(9Z,11Z)/22:6(4Z,7Z,11E,13Z,15E,19Z)-2OH(10S,17)); PA(18:2(9Z,11Z)/22:6(4Z,8Z,10Z,13Z,16Z,19Z)-OH(7)); PA(18:2(9Z,11Z)/22:6(5Z,7Z,10Z,13Z,16Z,19Z)-OH(4)); PA(18:2(9Z,11Z)/22:6(5Z,8E,10Z,13Z,15E,19Z)-2OH(7S, 17S)); PA(18:2(9Z,11Z)/5-iso PGF2VI); PA(18:2(9Z,11Z)/6 keto-PGF1alpha); PA(18:2(9Z,11Z)/LTE4); PA(18:2(9Z,11Z)/PGD1); PA(18:2(9Z,11Z)/PGD2); PA(18:2(9Z,11Z)/PGE1); PA(18:2(9Z,11Z)/PGE2); PA(18:2(9Z,11Z)/PGF1alpha); PA(18:2(9Z,11Z)/PGF2alpha); PA(18:2(9Z,11Z)/PGJ2); PA(18:2(9Z,11Z)/TXB2); PA(18:2(9Z,12Z)/14:0); PA(18:2(9Z,12Z)/14:1(9Z)); PA(18:2(9Z,12Z)/15:0); PA(18:2(9Z,12Z)/16:0); PA(18:2(9Z,12Z)/16:1(9Z)); PA(18:2(9Z,12Z)/18:0); PA(18:2(9Z,12Z)/18:1(11Z)); PA(18:2(9Z,12Z)/18:1(12Z)-2OH(9,10)); PA(18:2(9Z,12Z)/18:1(12Z)-O(9S,10R)); PA(18:2(9Z,12Z)/18:1(9Z)); PA(18:2(9Z,12Z)/18:1(9Z)-O(12,13)); PA(18:2(9Z,12Z)/18:2(10E,12Z)+=O(9)); PA(18:2(9Z,12Z)/18:2(9Z,11E)+=O(13)); PA(18:2(9Z,12Z)/18:2(9Z,12Z)); PA(18:2(9Z,12Z)/18:3(10,12,15)-OH(9)); PA(18:2(9Z,12Z)/18:3(6Z,9Z,12Z)); PA(18:2(9Z,12Z)/18:3(9,11,15)-OH(13)); PA(18:2(9Z,12Z)/18:3(9Z,12Z,15Z)); PA(18:2(9Z,12Z)/18:4(6Z,9Z,12Z,15Z)); PA(18:2(9Z,12Z)/20:0); PA(18:2(9Z,12Z)/20:1(11Z)); PA(18:2(9Z,12Z)/20:2(11Z,14Z)); PA(18:2(9Z,12Z)/20:3(5Z,11Z,14Z)-O(8,9)); PA(18:2(9Z,12Z)/20:3(5Z,8Z,11Z)); PA(18:2(9Z,12Z)/20:3(5Z,8Z,11Z)-O(14R,15S)); PA(18:2(9Z,12Z)/20:3(5Z,8Z,14Z)-O(11S,12R)); PA(18:2(9Z,12Z)/20:3(6,8,11)-OH(5)); PA(18:2(9Z,12Z)/20:3(8Z,11Z,14Z)); PA(18:2(9Z,12Z)/20:3(8Z,11Z,14Z)-2OH(5,6)); PA(18:2(9Z,12Z)/20:3(8Z,11Z,14Z)-O(5,6)); PA(18:2(9Z,12Z)/20:4(5E,8Z,12Z,14Z)-OH(11R)); PA(18:2(9Z,12Z)/20:4(5Z,7E,11Z,14Z)-OH(9)); PA(18:2(9Z,12Z)/20:4(5Z,8Z,10E,14Z)-OH(12S)); PA(18:2(9Z,12Z)/20:4(5Z,8Z,11Z,13E)+=O(15)); PA(18:2(9Z,12Z)/20:4(5Z,8Z,11Z,13E)-OH(15S)); PA(18:2(9Z,12Z)/20:4(5Z,8Z,11Z,14Z)); PA(18:2(9Z,12Z)/20:4(5Z,8Z,11Z,14Z)-OH(16R)); PA(18:2(9Z,12Z)/20:4(5Z,8Z,11Z,14Z)-OH(17)); PA(18:2(9Z,12Z)/20:4(5Z,8Z,11Z,14Z)-OH(18R)); PA(18:2(9Z,12Z)/20:4(5Z,8Z,11Z,14Z)-OH(19S)); PA(18:2(9Z,12Z)/20:4(5Z,8Z,11Z,14Z)-OH(20)); PA(18:2(9Z,12Z)/20:4(6E,8Z,11Z,13E)-2OH(5S,15S)); PA(18:2(9Z,12Z)/20:4(6E,8Z,11Z,14Z)+=O(5)); PA(18:2(9Z,12Z)/20:4(6E,8Z,11Z,14Z)-OH(5S)); PA(18:2(9Z,12Z)/20:4(6Z,8E,10E,14Z)-2OH(5S,12R)); PA(18:2(9Z,12Z)/20:4(7E,9E,11Z,13E)-3OH(5S,6R,15S)); PA(18:2(9Z,12Z)/20:4(8Z,11Z,14Z,17Z)); PA(18:2(9Z,12Z)/20:4(8Z,11Z,14Z,17Z)-2OH(5S,6R)); PA(18:2(9Z,12Z)/20:5(5Z,8Z,10E,14Z,17Z)-OH(12)); PA(18:2(9Z,12Z)/20:5(5Z,8Z,11Z,14Z,16E)-OH(18)); PA(18:2(9Z,12Z)/20:5(5Z,8Z,11Z,14Z,16E)-OH(18R)); PA(18:2(9Z,12Z)/20:5(5Z,8Z,11Z,14Z,17Z)); PA(18:2(9Z,12Z)/20:5(6E,8Z,11Z,14Z,17Z)-OH(5)); PA(18:2(9Z,12Z)/20:5(7Z,9Z,11E,13E,17Z)-3OH(5,6,15)); PA(18:2(9Z,12Z)/22:0); PA(18:2(9Z,12Z)/22:1(13Z)); PA(18:2(9Z,12Z)/22:2(13Z,16Z)); PA(18:2(9Z,12Z)/22:4(7Z,10Z,13Z,16Z)); PA(18:2(9Z,12Z)/22:5(4Z,7Z,10Z,13Z,16Z)); PA(18:2(9Z,12Z)/22:5(4Z,7Z,10Z,13Z,19Z)-O(16,17)); PA(18:2(9Z,12Z)/22:5(7Z,10Z,13Z,16Z,19Z)); PA(18:2(9Z,12Z)/22:6(4Z,7Z,10Z,12E,16Z,19Z)-OH(14)); PA(18:2(9Z,12Z)/22:6(4Z,7Z,10Z,13E,15E,19Z)-OH(17)); PA(18:2(9Z,12Z)/22:6(4Z,7Z,10Z,13Z,16Z,19Z)); PA(18:2(9Z,12Z)/22:6(4Z,7Z,11E,13Z,15E,19Z)-2OH(10S,17)); PA(18:2(9Z,12Z)/22:6(4Z,8Z,10Z,13Z,16Z,19Z)-OH(7)); PA(18:2(9Z,12Z)/22:6(5Z,7Z,10Z,13Z,16Z,19Z)-OH(4)); PA(18:2(9Z,12Z)/22:6(5Z,8E,10Z,13Z,15E,19Z)-2OH(7S, 17S)); PA(18:2(9Z,12Z)/24:0); PA(18:2(9Z,12Z)/24:1(15Z)); PA(18:2(9Z,12Z)/5-iso PGF2VI); PA(18:2(9Z,12Z)/6 keto-PGF1alpha); PA(18:2(9Z,12Z)/LTE4); PA(18:2(9Z,12Z)/PGD1); PA(18:2(9Z,12Z)/PGD2); PA(18:2(9Z,12Z)/PGE1); PA(18:2(9Z,12Z)/PGE2); PA(18:2(9Z,12Z)/PGF1alpha); PA(18:2(9Z,12Z)/PGF2alpha); PA(18:2(9Z,12Z)/PGJ2); PA(18:2(9Z,12Z)/TXB2); PA(18:3(10,12,15)-OH(9)/10:0); PA(18:3(10,12,15)-OH(9)/12:0); PA(18:3(10,12,15)-OH(9)/13:0); PA(18:3(10,12,15)-OH(9)/14:0); PA(18:3(10,12,15)-OH(9)/14:1(9Z)); PA(18:3(10,12,15)-OH(9)/15:0); PA(18:3(10,12,15)-OH(9)/16:0); PA(18:3(10,12,15)-OH(9)/16:1(9Z)); PA(18:3(10,12,15)-OH(9)/17:0); PA(18:3(10,12,15)-OH(9)/18:0); PA(18:3(10,12,15)-OH(9)/18:1(11Z)); PA(18:3(10,12,15)-OH(9)/18:1(9Z)); PA(18:3(10,12,15)-OH(9)/18:2(9Z,11Z)); PA(18:3(10,12,15)-OH(9)/18:2(9Z,12Z)); PA(18:3(10,12,15)-OH(9)/18:3(6Z,9Z,12Z)); PA(18:3(10,12,15)-OH(9)/18:3(9Z,12Z,15Z)); PA(18:3(10,12,15)-OH(9)/18:4(6Z,9Z,12Z,15Z)); PA(18:3(10,12,15)-OH(9)/19:0); PA(18:3(10,12,15)-OH(9)/19:2(10Z,13Z)); PA(18:3(10,12,15)-OH(9)/20:0); PA(18:3(10,12,15)-OH(9)/20:1(11Z)); PA(18:3(10,12,15)-OH(9)/20:2(11Z,14Z)); PA(18:3(10,12,15)-OH(9)/20:3(5Z,8Z,11Z)); PA(18:3(10,12,15)-OH(9)/20:3(8Z,11Z,14Z)); PA(18:3(10,12,15)-OH(9)/20:4(5Z,8Z,11Z,14Z)); PA(18:3(10,12,15)-OH(9)/20:4(8Z,11Z,14Z,17Z)); PA(18:3(10,12,15)-OH(9)/20:5(5Z,8Z,11Z,14Z,17Z)); PA(18:3(10,12,15)-OH(9)/21:0); PA(18:3(10,12,15)-OH(9)/22:0); PA(18:3(10,12,15)-OH(9)/22:1(13Z)); PA(18:3(10,12,15)-OH(9)/22:2(13Z,16Z)); PA(18:3(10,12,15)-OH(9)/22:4(7Z,10Z,13Z,16Z)); PA(18:3(10,12,15)-OH(9)/22:5(4Z,7Z,10Z,13Z,16Z)); PA(18:3(10,12,15)-OH(9)/22:5(7Z,10Z,13Z,16Z,19Z)); PA(18:3(10,12,15)-OH(9)/22:6(4Z,7Z,10Z,13Z,16Z,19Z)); PA(18:3(10,12,15)-OH(9)/24:0); PA(18:3(10,12,15)-OH(9)/24:1(15Z)); PA(18:3(10,12,15)-OH(9)/2:0); PA(18:3(10,12,15)-OH(9)/8:0); PA(18:3(10,12,15)-OH(9)/a-13:0); PA(18:3(10,12,15)-OH(9)/a-15:0); PA(18:3(10,12,15)-OH(9)/a-17:0); PA(18:3(10,12,15)-OH(9)/a-21:0); PA(18:3(10,12,15)-OH(9)/a-25:0); PA(18:3(10,12,15)-OH(9)/i-12:0); PA(18:3(10,12,15)-OH(9)/i-13:0); PA(18:3(10,12,15)-OH(9)/i-14:0); PA(18:3(10,12,15)-OH(9)/i-15:0); PA(18:3(10,12,15)-OH(9)/i-16:0); PA(18:3(10,12,15)-OH(9)/i-17:0); PA(18:3(10,12,15)-OH(9)/i-18:0); PA(18:3(10,12,15)-OH(9)/i-19:0); PA(18:3(10,12,15)-OH(9)/i-20:0); PA(18:3(10,12,15)-OH(9)/i-21:0); PA(18:3(10,12,15)-OH(9)/i-22:0); PA(18:3(10,12,15)-OH(9)/i-24:0); PA(18:3(10,12,15)-OH(9)/P-16:0); PA(18:3(6Z,9Z,12Z)/14:0); PA(18:3(6Z,9Z,12Z)/14:1(9Z)); PA(18:3(6Z,9Z,12Z)/15:0); PA(18:3(6Z,9Z,12Z)/16:0); PA(18:3(6Z,9Z,12Z)/16:1(9Z)); PA(18:3(6Z,9Z,12Z)/18:0); PA(18:3(6Z,9Z,12Z)/18:1(11Z)); PA(18:3(6Z,9Z,12Z)/18:1(12Z)-2OH(9,10)); PA(18:3(6Z,9Z,12Z)/18:1(12Z)-O(9S,10R)); PA(18:3(6Z,9Z,12Z)/18:1(9Z)); PA(18:3(6Z,9Z,12Z)/18:1(9Z)-O(12,13)); PA(18:3(6Z,9Z,12Z)/18:2(10E,12Z)+=O(9)); PA(18:3(6Z,9Z,12Z)/18:2(9Z,11E)+=O(13)); PA(18:3(6Z,9Z,12Z)/18:2(9Z,12Z)); PA(18:3(6Z,9Z,12Z)/18:3(10,12,15)-OH(9)); PA(18:3(6Z,9Z,12Z)/18:3(6Z,9Z,12Z)); PA(18:3(6Z,9Z,12Z)/18:3(9Z,12Z,15Z)); PA(18:3(6Z,9Z,12Z)/18:4(6Z,9Z,12Z,15Z)); PA(18:3(6Z,9Z,12Z)/20:0); PA(18:3(6Z,9Z,12Z)/20:1(11Z)); PA(18:3(6Z,9Z,12Z)/20:2(11Z,14Z)); PA(18:3(6Z,9Z,12Z)/20:3(5Z,11Z,14Z)-O(8,9)); PA(18:3(6Z,9Z,12Z)/20:3(5Z,8Z,11Z)); PA(18:3(6Z,9Z,12Z)/20:3(5Z,8Z,11Z)-O(14R,15S)); PA(18:3(6Z,9Z,12Z)/20:3(5Z,8Z,14Z)-O(11S,12R)); PA(18:3(6Z,9Z,12Z)/20:3(6,8,11)-OH(5)); PA(18:3(6Z,9Z,12Z)/20:3(8Z,11Z,14Z)); PA(18:3(6Z,9Z,12Z)/20:3(8Z,11Z,14Z)-2OH(5,6)); PA(18:3(6Z,9Z,12Z)/20:3(8Z,11Z,14Z)-O(5,6)); PA(18:3(6Z,9Z,12Z)/20:4(5E,8Z,12Z,14Z)-OH(11R)); PA(18:3(6Z,9Z,12Z)/20:4(5Z,7E,11Z,14Z)-OH(9)); PA(18:3(6Z,9Z,12Z)/20:4(5Z,8Z,10E,14Z)-OH(12S)); PA(18:3(6Z,9Z,12Z)/20:4(5Z,8Z,11Z,13E)+=O(15)); PA(18:3(6Z,9Z,12Z)/20:4(5Z,8Z,11Z,13E)-OH(15S)); PA(18:3(6Z,9Z,12Z)/20:4(5Z,8Z,11Z,14Z)); PA(18:3(6Z,9Z,12Z)/20:4(5Z,8Z,11Z,14Z)-OH(16R)); PA(18:3(6Z,9Z,12Z)/20:4(5Z,8Z,11Z,14Z)-OH(17)); PA(18:3(6Z,9Z,12Z)/20:4(5Z,8Z,11Z,14Z)-OH(18R)); PA(18:3(6Z,9Z,12Z)/20:4(5Z,8Z,11Z,14Z)-OH(19S)); PA(18:3(6Z,9Z,12Z)/20:4(5Z,8Z,11Z,14Z)-OH(20)); PA(18:3(6Z,9Z,12Z)/20:4(6E,8Z,11Z,13E)-2OH(5S,15S)); PA(18:3(6Z,9Z,12Z)/20:4(6E,8Z,11Z,14Z)+=O(5)); PA(18:3(6Z,9Z,12Z)/20:4(6E,8Z,11Z,14Z)-OH(5S)); PA(18:3(6Z,9Z,12Z)/20:4(6Z,8E,10E,14Z)-2OH(5S,12R)); PA(18:3(6Z,9Z,12Z)/20:4(7E,9E,11Z,13E)-3OH(5S,6R,15S)); PA(18:3(6Z,9Z,12Z)/20:4(8Z,11Z,14Z,17Z)); PA(18:3(6Z,9Z,12Z)/20:4(8Z,11Z,14Z,17Z)-2OH(5S,6R)); PA(18:3(6Z,9Z,12Z)/20:5(5Z,8Z,10E,14Z,17Z)-OH(12)); PA(18:3(6Z,9Z,12Z)/20:5(5Z,8Z,11Z,14Z,16E)-OH(18)); PA(18:3(6Z,9Z,12Z)/20:5(5Z,8Z,11Z,14Z,16E)-OH(18R)); PA(18:3(6Z,9Z,12Z)/20:5(5Z,8Z,11Z,14Z,17Z)); PA(18:3(6Z,9Z,12Z)/20:5(6E,8Z,11Z,14Z,17Z)-OH(5)); PA(18:3(6Z,9Z,12Z)/20:5(7Z,9Z,11E,13E,17Z)-3OH(5,6,15)); PA(18:3(6Z,9Z,12Z)/22:0); PA(18:3(6Z,9Z,12Z)/22:1(13Z)); PA(18:3(6Z,9Z,12Z)/22:2(13Z,16Z)); PA(18:3(6Z,9Z,12Z)/22:4(7Z,10Z,13Z,16Z)); PA(18:3(6Z,9Z,12Z)/22:5(4Z,7Z,10Z,13Z,16Z)); PA(18:3(6Z,9Z,12Z)/22:5(4Z,7Z,10Z,13Z,19Z)-O(16,17)); PA(18:3(6Z,9Z,12Z)/22:5(7Z,10Z,13Z,16Z,19Z)); PA(18:3(6Z,9Z,12Z)/22:6(4Z,7Z,10Z,12E,16Z,19Z)-OH(14)); PA(18:3(6Z,9Z,12Z)/22:6(4Z,7Z,10Z,13E,15E,19Z)-OH(17)); PA(18:3(6Z,9Z,12Z)/22:6(4Z,7Z,10Z,13Z,16Z,19Z)); PA(18:3(6Z,9Z,12Z)/22:6(4Z,7Z,11E,13Z,15E,19Z)-2OH(10S,17)); PA(18:3(6Z,9Z,12Z)/22:6(4Z,8Z,10Z,13Z,16Z,19Z)-OH(7)); PA(18:3(6Z,9Z,12Z)/22:6(5Z,7Z,10Z,13Z,16Z,19Z)-OH(4)); PA(18:3(6Z,9Z,12Z)/22:6(5Z,8E,10Z,13Z,15E,19Z)-2OH(7S, 17S)); PA(18:3(6Z,9Z,12Z)/24:0); PA(18:3(6Z,9Z,12Z)/24:1(15Z)); PA(18:3(6Z,9Z,12Z)/5-iso PGF2VI); PA(18:3(6Z,9Z,12Z)/6 keto-PGF1alpha); PA(18:3(6Z,9Z,12Z)/LTE4); PA(18:3(6Z,9Z,12Z)/PGD1); PA(18:3(6Z,9Z,12Z)/PGD2); PA(18:3(6Z,9Z,12Z)/PGE1); PA(18:3(6Z,9Z,12Z)/PGE2); PA(18:3(6Z,9Z,12Z)/PGF1alpha); PA(18:3(6Z,9Z,12Z)/PGF2alpha); PA(18:3(6Z,9Z,12Z)/PGJ2); PA(18:3(6Z,9Z,12Z)/TXB2); PA(18:3(9,11,15)-OH(13)/10:0); PA(18:3(9,11,15)-OH(13)/12:0); PA(18:3(9,11,15)-OH(13)/13:0); PA(18:3(9,11,15)-OH(13)/14:0); PA(18:3(9,11,15)-OH(13)/14:1(9Z)); PA(18:3(9,11,15)-OH(13)/15:0); PA(18:3(9,11,15)-OH(13)/16:0); PA(18:3(9,11,15)-OH(13)/16:1(9Z)); PA(18:3(9,11,15)-OH(13)/17:0); PA(18:3(9,11,15)-OH(13)/18:0); PA(18:3(9,11,15)-OH(13)/18:1(11Z)); PA(18:3(9,11,15)-OH(13)/18:1(9Z)); PA(18:3(9,11,15)-OH(13)/18:2(9Z,11Z)); PA(18:3(9,11,15)-OH(13)/18:2(9Z,12Z)); PA(18:3(9,11,15)-OH(13)/18:3(6Z,9Z,12Z)); PA(18:3(9,11,15)-OH(13)/18:3(9Z,12Z,15Z)); PA(18:3(9,11,15)-OH(13)/18:4(6Z,9Z,12Z,15Z)); PA(18:3(9,11,15)-OH(13)/19:0); PA(18:3(9,11,15)-OH(13)/19:2(10Z,13Z)); PA(18:3(9,11,15)-OH(13)/20:0); PA(18:3(9,11,15)-OH(13)/20:1(11Z)); PA(18:3(9,11,15)-OH(13)/20:2(11Z,14Z)); PA(18:3(9,11,15)-OH(13)/20:3(5Z,8Z,11Z)); PA(18:3(9,11,15)-OH(13)/20:3(8Z,11Z,14Z)); PA(18:3(9,11,15)-OH(13)/20:4(5Z,8Z,11Z,14Z)); PA(18:3(9,11,15)-OH(13)/20:4(8Z,11Z,14Z,17Z)); PA(18:3(9,11,15)-OH(13)/20:5(5Z,8Z,11Z,14Z,17Z)); PA(18:3(9,11,15)-OH(13)/21:0); PA(18:3(9,11,15)-OH(13)/22:0); PA(18:3(9,11,15)-OH(13)/22:1(13Z))

Protein: Diacylglycerol kinase alpha (gene DGKA, UniProt P23743, HMDBP00233, locus 12q13.3); also called 80 kDa diacylglycerol kinase, DAG kinase alpha, DGK-alpha, Diglyceride kinase alpha (part 4 of 13)